Aminosugar metabolism in Homo sapiens
Subsystem of iPSC_DA (opencobra/cobratoolbox), a genome-scale metabolic model of Homo sapiens. It holds 19 reactions and 25 genes.

1. N-Acetylgalactosamine Kinase (ACGALK), EC 2.7.1.157, 2.7.1.162
   ATP + N-Acetyl-D-Galactosamine → H+ + ADP + N-Acetyl-D-Galactosamine 1-Phosphate  (cytosol)

2. UDP-N-Acetylgalactosamine Diphosphorylase (UAGALDP), EC 2.7.7.83
   H+ + N-Acetyl-D-Galactosamine 1-Phosphate + Uridine-5?-TrIphosphate → Diphosphate + Uridine-5'-Diphosphate-N-Acetyl-D-Galactosamine  (cytosol)

3. UDP-N-Acetylglucosamine 4-Epimerase (UAG4E), EC 5.1.3.2, 5.1.3.7
   Uridine-5'-Diphosphate-N-Acetyl-Alpha-D-Glucosamine ⇌ Uridine-5'-Diphosphate-N-Acetyl-D-Galactosamine  (cytosol)
   Genes: (GALE) or (GALE)

4. Chitinase (CHTNASE)
   2 H2O + Chitin → 3 N-Acetyl-D-Glucosamine  (cytosol)
   Genes: (CHIA) or (MANSC1) or (CHIT1)

5. N-Acetylglucosamine Kinase (ACGAMK), EC 2.7.1.59
   ATP + N-Acetyl-D-Glucosamine → H+ + ADP + N-Acetyl-D-Glucosamine 6-Phosphate  (cytosol)
   Genes: NAGK

6. Phosphoacetylglucosamine Mutase (ACGAMPM), EC 5.4.2.3
   N-Acetyl-D-Glucosamine 6-Phosphate ⇌ N-Acetyl-D-Glucosamine 1-Phosphate  (cytosol)
   Genes: PGM3

7. UDP-N-Acetylglucosamine Diphosphorylase (UAGDP), EC 2.7.7.23
   H+ + N-Acetyl-D-Glucosamine 1-Phosphate + Uridine-5?-TrIphosphate → Diphosphate + Uridine-5'-Diphosphate-N-Acetyl-Alpha-D-Glucosamine  (cytosol)
   Genes: (UAP1) or (UAP1L1)

8. N-Acetylglucosamine 2-Epimerase (ACGAM2E), EC 5.1.3.8
   N-Acetyl-D-Glucosamine ⇌ N-Acetyl-D-Mannosamine  (cytosol)
   Genes: RENBP

9. N-Acetylneuraminate Lyase (Reversible) (ACNMLr)
   N-Acetylneuraminate ⇌ Pyruvate + N-Acetyl-D-Mannosamine  (cytosol)

10. N-Acetyl-D-Mannosamine Kinase (AMANK), EC 2.7.1.60
   ATP + N-Acetyl-D-Mannosamine → H+ + ADP + N-Acetyl-D-Mannosamine 6-Phosphate  (cytosol)
   Genes: (GNE) or (NAGK)

11. N-Acetylneuraminate 9-Phosphate Pyruvate-Lyase (Pyruvate-Phosphorylating) (ACNAM9PL), EC 2.5.1.57
   H2O + N-Acetyl-D-Mannosamine 6-Phosphate + Phosphoenolpyruvate → Orthophosphate + N-Acetylneuraminate 9-Phosphate  (cytosol)
   Genes: NANS

12. N-Acetylneuraminate 9-Phosphate Phosphohydrolase (ACNAMPH), EC 3.1.3.29
   H2O + N-Acetylneuraminate 9-Phosphate → Orthophosphate + N-Acetylneuraminate  (cytosol)
   Genes: (NANP) or (ACP5) or (ACP6)

13. CMP Sialic Acid Synthase (CMPSAS)
   N-Acetylneuraminate + Cytidine-5'-Triphosphate → Diphosphate + Cytidine-5'-Monophosphate-N-Acetyl-Beta-Neuraminate  (cytosol)
   Genes: CMAS

14. Hexokinase (r0364), EC 2.7.1.1
   Deoxyadenosine Triphosphate + D-Glucosamine → H+ + D-Glucosamine-6-Phosphate + Deoxyadenosine Diphosphate  (cytosol)
   Genes: HK1 or HK2 or HK3

15. N-Acetylglucosamine-6-Phosphate Synthase (ACGAM6PSi)
   Acetyl Coenzyme A + D-Glucosamine-6-Phosphate → H+ + CoA + N-Acetyl-D-Glucosamine 6-Phosphate  (cytosol)
   Genes: GNPNAT1

16. Glucosamine-6-Phosphate Deaminase (G6PDA), EC 3.5.99.6
   H2O + D-Glucosamine-6-Phosphate → Ammonium + D-Fructose 6-Phosphate  (cytosol)
   Genes: (GNPDA2) or (GNPDA1)

17. Glutamine-Fructose-6-Phosphate Transaminase (GF6PTA), EC 2.6.1.16
   L-Glutamine + D-Fructose 6-Phosphate → L-Glutamate + D-Glucosamine-6-Phosphate  (cytosol)
   Genes: (GFPT1) or (GFPT2)

18. GDP-L-Fucose:NADP+ 4-Oxidoreductase (3, 5-Epimerizing) (r0782), EC 1.1.1.271
   H+ + NADH + Guanosine-5?-Diphosphate-4-Dehydro-6-Deoxy-Alpha-D-Mannose → NAD+ + Guanosine-5?-Diphosphate-L-Fucose  (cytosol)
   Genes: GFUS

19. UDP-D-Glucuronate Carboxy-Lyase (UDP-D-Xylose-Forming) (HMR_4124)
   H+ + Uridine-5?-Diphosphate-Glucuronate → CO2 + Uridine-5'-Diphosphate-Alpha-D-Xylose  (endoplasmic reticulum)
   Genes: UXS1

Genes: GNPNAT1, NAGK, PGM3, NANS, NANP, ACP5, ACP6, CHIA, MANSC1, CHIT1, CMAS, HK1, HK2, HK3, GFUS, GFPT1, GFPT2, GALE, UAP1, UAP1L1, GNE, GNPDA2, GNPDA1, RENBP, UXS1